One subsystem of Lactobacillus harbinensis DSM 16991 (Tjmoutinho/Lactobacillus), a genome-scale metabolic model of Schleiferilactobacillus harbinensis DSM 16991: 20 reactions and 33 genes.
The model file names no subsystems; reactions are grouped by the subsystem or pathway that their identifiers have in BiGG, VMH, KEGG or MetaCyc, so a group may be only a fragment of its pathway.

- Oxaloacetate + ITP <=> CO2 + Phosphoenolpyruvate + IDP in the cytosol. ITP:oxaloacetate carboxy-lyase (adding ITP; phosphoenolpyruvate-forming) (EC 4.1.1.32), encoded by 1122147_._4_._peg_._2868.
- ATP + Pyruvate <=> ADP + Phosphoenolpyruvate + H+ in the cytosol. ATP:pyruvate 2-O-phosphotransferase (EC 2.7.1.40), encoded by 1122147_._4_._peg_._1944 or 1122147_._4_._peg_._655.
- 2-Phospho-D-glycerate <=> H2O + Phosphoenolpyruvate in the cytosol. 2-phospho-D-glycerate hydro-lyase (phosphoenolpyruvate-forming) (EC 4.2.1.11), encoded by 1122147_._4_._peg_._156 or 1122147_._4_._peg_._945.
- H2O + Salicin-6P => beta-D-Glucose 6-phosphate + Saligenin in the cytosol. Salicin 6-phosphate glucohydrolase (EC 3.2.1.86), encoded by (1122147_._4_._peg_._1569 or 1122147_._4_._peg_._1620 or 1122147_._4_._peg_._1817 or 1122147_._4_._peg_._2141 or 1122147_._4_._peg_._2190 or 1122147_._4_._peg_._2406 or 1122147_._4_._peg_._3005 or 1122147_._4_._peg_._601) or (1122147_._4_._peg_._1569 or 1122147_._4_._peg_._1620 or 1122147_._4_._peg_._1817 or 1122147_._4_._peg_._2141 or 1122147_._4_._peg_._2190 or 1122147_._4_._peg_._2406 or 1122147_._4_._peg_._3005 or 1122147_._4_._peg_._601).
- beta-D-Glucose 6-phosphate <=> D-fructose-6-phosphate in the cytosol. beta-D-Glucose 6-phosphate ketol-isomerase (EC 5.3.1.9), encoded by 1122147_._4_._peg_._2099.
- ATP + beta-D-Glucose <=> ADP + H+ + beta-D-Glucose 6-phosphate in the cytosol. ATP:beta-D-glucose 6-phosphotransferase (EC 2.7.1.1, 2.7.1.2), encoded by 1122147_._4_._peg_._1516.
- D-glucose-6-phosphate <=> beta-D-Glucose 6-phosphate in the cytosol. alpha-D-Glucose 6-phosphate ketol-isomerase (EC 5.1.3.15, 5.3.1.9), encoded by 1122147_._4_._peg_._2099.
- NAD + Phosphate + Glyceraldehyde3-phosphate <=> NADH + H+ + 1,3-Bisphospho-D-glycerate in the cytosol. D-Glyceraldehyde-3-phosphate:NAD+ oxidoreductase(phosphorylating) (EC 1.2.1.12, 1.2.1.59), encoded by 1122147_._4_._peg_._424 or 1122147_._4_._peg_._942.
- ATP + 3-Phosphoglycerate <=> ADP + 1,3-Bisphospho-D-glycerate in the cytosol. ATP:3-phospho-D-glycerate 1-phosphotransferase (EC 2.7.2.3), encoded by 1122147_._4_._peg_._943.
- H+ + 1,3-Bisphospho-D-glycerate <=> DPG in the cytosol. 3-phospho-D-glycerate 1,2-phosphomutase (EC 5.4.2.1, 5.4.2.4), encoded by 1122147_._4_._peg_._929.
- Oxaloacetate + GTP => CO2 + GDP + Phosphoenolpyruvate in the cytosol. GTP:oxaloacetate carboxy-lyase (adding GTP;phosphoenolpyruvate-forming) (EC 4.1.1.32), encoded by 1122147_._4_._peg_._2868.
- NAD + L-Lactate <=> NADH + Pyruvate + H+ in the cytosol. (S)-Lactate:NAD+ oxidoreductase (EC 1.1.1.27), encoded by (1122147_._4_._peg_._2132 or 1122147_._4_._peg_._2416 or 1122147_._4_._peg_._502) or (1122147_._4_._peg_._2132 or 1122147_._4_._peg_._2416 or 1122147_._4_._peg_._502).
- Pyruvate + TPP + H+ => CO2 + 2-Hydroxyethyl-ThPP in the cytosol. pyruvate:thiamin diphosphate acetaldehydetransferase (decarboxylating) (EC 1.2.4.1, 2.2.1.6, 4.1.1.1), encoded by 1122147_._4_._peg_._787.
- Glyceraldehyde3-phosphate <=> Glycerone-phosphate in the cytosol. D-glyceraldehyde-3-phosphate aldose-ketose-isomerase (EC 5.3.1.1), encoded by 1122147_._4_._peg_._944.
- 2 H+ + 2 Glucose-1-phosphate <=> D-Glucose + alpha-D-glucose-1,6-biphosphate in the cytosol. D-Glucose-1-phosphate:D-glucose-1-phosphate 6-phosphotransferase (EC 2.7.1.41), encoded by 1122147_._4_._peg_._2962.
- D-Glucose <=> beta-D-Glucose in the cytosol. D-glucose 1-epimerase (EC 5.1.3.3), encoded by 1122147_._4_._peg_._1482.
- H2O + Arbutin-6P => Quinol + beta-D-Glucose 6-phosphate in the cytosol. Arbutin 6-phosphate glucohydrolase (EC 3.2.1.86), encoded by (1122147_._4_._peg_._1569 or 1122147_._4_._peg_._1620 or 1122147_._4_._peg_._1817 or 1122147_._4_._peg_._2141 or 1122147_._4_._peg_._2190 or 1122147_._4_._peg_._2406 or 1122147_._4_._peg_._3005 or 1122147_._4_._peg_._601) or (1122147_._4_._peg_._1569 or 1122147_._4_._peg_._1620 or 1122147_._4_._peg_._1817 or 1122147_._4_._peg_._2141 or 1122147_._4_._peg_._2190 or 1122147_._4_._peg_._2406 or 1122147_._4_._peg_._3005 or 1122147_._4_._peg_._601).
- 2-Phospho-D-glycerate <=> 3-Phosphoglycerate in the cytosol. 2-Phospho-D-glycerate 2,3-phosphomutase (EC 5.4.2.1, 5.4.2.11, 5.4.2.12), encoded by 1122147_._4_._peg_._1064 or 1122147_._4_._peg_._1079.
- NAD + Ethanol <=> NADH + H+ + Acetaldehyde in the cytosol. Ethanol:NAD+ oxidoreductase (EC 1.1.1.1, 1.1.1.71), encoded by (1122147_._4_._peg_._131 or 1122147_._4_._peg_._1563 or 1122147_._4_._peg_._1764 or 1122147_._4_._peg_._2933) or (1122147_._4_._peg_._131 or 1122147_._4_._peg_._1563 or 1122147_._4_._peg_._1764 or 1122147_._4_._peg_._2933).
- Glucose-1-phosphate <=> D-glucose-6-phosphate in the cytosol. alpha-D-Glucose 1-phosphate 1,6-phosphomutase (EC 5.4.2.2, 5.4.2.5), encoded by 1122147_._4_._peg_._1695.

Genes: 1122147_._4_._peg_._2868, 1122147_._4_._peg_._1944, 1122147_._4_._peg_._655, 1122147_._4_._peg_._1569, 1122147_._4_._peg_._1620, 1122147_._4_._peg_._1817, 1122147_._4_._peg_._2141, 1122147_._4_._peg_._2190, 1122147_._4_._peg_._2406, 1122147_._4_._peg_._3005, 1122147_._4_._peg_._601, 1122147_._4_._peg_._424, 1122147_._4_._peg_._942, 1122147_._4_._peg_._2099, 1122147_._4_._peg_._2132, 1122147_._4_._peg_._2416, 1122147_._4_._peg_._502, 1122147_._4_._peg_._944, 1122147_._4_._peg_._1516, 1122147_._4_._peg_._2962, 1122147_._4_._peg_._943, 1122147_._4_._peg_._1064, 1122147_._4_._peg_._1079, 1122147_._4_._peg_._131, 1122147_._4_._peg_._1563, 1122147_._4_._peg_._1764, 1122147_._4_._peg_._2933, 1122147_._4_._peg_._787, 1122147_._4_._peg_._156, 1122147_._4_._peg_._945, 1122147_._4_._peg_._929, 1122147_._4_._peg_._1695, 1122147_._4_._peg_._1482

Subsystem: Glycolysis / Gluconeogenesis